MYb121 (Mvgnu/glyclact): Reactions with no subsystem (part 1 of 2)
Organism: an organism or community that the file does not name
443 reactions and 16 genes.

1. Aryl alcohol dehydrogenase (AALDH)
   NADH + Phenylacetaldehyde <=> NAD+ + Phenylethyl alcohol  (cytosol)
   Genes: IDEJOOOH_00191

2. Acyl-CoA dehydrogenase (decanoyl-CoA) (ACOAD4), EC 1.3.99.3
   Decanoyl-CoA (n-C10:0CoA) + NAD+ => Trans-Dec-2-enoyl-CoA + H+ + NADH  (cytosol)
   Genes: IDEJOOOH_01462

3. Acyl-CoA dehydrogenase (dodecanoyl-CoA) (ACOAD5)
   Dodecanoyl-CoA (n-C12:0CoA) + NAD+ => Trans-Dodec-2-enoyl-CoA + H+ + NADH  (cytosol)
   Genes: IDEJOOOH_01462

4. Phosphoadenylyl selenate reductase  thioredoxin (ADSELR)
   3'-Phosphoadenylylselenate + Reduced thioredoxin => 2 H+ + Adenosine 3',5'-bisphosphate + Selenite + Oxidized thioredoxin  (cytosol)
   Genes: IDEJOOOH_01257

5. Alcohol dehydrogenase  forward rxn  ethanol   acetaldehyde (ALCDpp)
   Ethanol + Pyrroloquinoline-quinone => Acetaldehyde + Reduced pyrroloquinoline-quinone  (periplasm)

6. AMP deaminase (AMPD2)
   AMP + H2O => IMP + Ammonia  (cytosol)
   Genes: IDEJOOOH_03716

7. Catalase  periplasm (CATpp)
   2 Hydrogen peroxide => 2 H2O + O2  (periplasm)
   Genes: IDEJOOOH_00073

8. Cytosine deaminase (CSND_1)
   Cytosine + H2O => Ammonia + Uracil  (cytosol)
   Genes: IDEJOOOH_01960

9. Cyanate aminohydrolase (CYNTAH_1)
   Cyanate + 2 H+ + Bicarbonate => 2 CO2 + Ammonia  (cytosol)

10. Dihydromonapterin reductase (DHMPTRx)
   Dihydromonapterin + H+ + NADH => NAD+ + Tetrahydromonapterin  (cytosol)
   Genes: IDEJOOOH_02031

11. Flavodoxin reductase (NADPH) (FLDR), EC 1.19.1.1
   Flavodoxin (oxidized) - obsolete + H+ + NADPH => Flavodoxin (reduced) - obsolete + NADP+  (cytosol)
   Genes: (IDEJOOOH_01045 and IDEJOOOH_04351) or (IDEJOOOH_02255 and IDEJOOOH_04351)

12. Fumarate reductase NADH (FRDx)
   Fumarate + H+ + NADH => NAD+ + Succinate  (cytosol)
   Genes: IDEJOOOH_00543

13. Glycine oxidase (GOX)
   Glycine + H2O + O2 => Glyoxylate + Hydrogen peroxide + H+ + Ammonia  (cytosol)
   Genes: IDEJOOOH_02311

14. Glutaredoxin reductase (GRXR), EC 1.8.4.2
   Glutaredoxin (oxidized) + 2 Reduced glutathione => Glutaredoxin (reduced) + Oxidized glutathione  (cytosol)
   Genes: IDEJOOOH_00380 or IDEJOOOH_00658 or IDEJOOOH_00830

15. 2--hydroxyphenylacetate hydroxylase (HPHACA)
   2-Hydroxyphenylacetate + H+ + NADH + O2 => H2O + Homogentisate + NAD+  (cytosol)

16. Ferredoxin-Nitrite Reductase (NOR_syn_1)
   6 Reduced ferredoxin + 7 H+ + Nitrite => 6 Oxidized ferredoxin + 2 H2O + Ammonia  (cytosol)

17. L-phenylalanine oxidoreductase (decarboxylating) (PHEOR)
   O2 + L-Phenylalanine => CO2 + H2O + 2 Phenylacetamide  (cytosol)

18. Phosphonate hydrogenase (periplasm) (PPTHpp)
   H2O + Phosphonate => Hydrogen + Phosphate  (periplasm)
   Genes: IDEJOOOH_01876

19. (R)-Propane-1,2-diol exchange (EX_12ppd__R_e)
   (R)-Propane-1,2-diol <=>  (extracellular space)

20. 1,4-alpha-D-glucan exchange (EX_14glucan_e), EC 2.4.1.161
   1,4-alpha-D-glucan <=>  (extracellular space)

21. 1,5-Diaminopentane exchange (EX_15dap_e)
   1,5-Diaminopentane <=>  (extracellular space)

22. 2',3'-Cyclic AMP exchange (EX_23camp_e)
   2',3'-Cyclic AMP <=>  (extracellular space)

23. 2',3'-Cyclic CMP exchange (EX_23ccmp_e)
   2',3'-Cyclic CMP <=>  (extracellular space)

24. 2',3'-Cyclic GMP exchange (EX_23cgmp_e)
   2',3'-Cyclic GMP <=>  (extracellular space)

25. 2',3'-Cyclic UMP exchange (EX_23cump_e)
   2',3'-Cyclic UMP <=>  (extracellular space)

26. 2,3-diaminopropionate exchange (EX_23dappa_e)
   2,3-diaminopropionate <=>  (extracellular space)

27. 2 5 diketo D gluconate exchange (EX_25dkglcn_e)
   2,5-diketo-D-gluconate <=>  (extracellular space)

28. Meso-2,6-Diaminoheptanedioate exchange (EX_26dap__M_e)
   Meso-2,6-Diaminoheptanedioate <=>  (extracellular space)

29. EX_2ameph_e
   2-Aminoethylphosphonate <=>  (extracellular space)

30. 2-Dehydro-3-deoxy-D-gluconate exchange (EX_2ddglcn_e)
   2-Dehydro-3-deoxy-D-gluconate <=>  (extracellular space)

31. EX 2dhglcn LPAREN e RPAREN (EX_2dhglcn_e)
   2-Dehydro-D-gluconate <=>  (extracellular space)

32. 2  Hydroxymethyl phenol exchange (EX_2hxmp_e)
   2 Hydroxymethyl phenol <=>  (extracellular space)

33. N  2 methyl 3 5 dinitrophenyl  4 methyl 3 5 dinitroaniline exchange (EX_2m35mdntha_e)
   N 2 methyl 3 5 dinitrophenyl 4 methyl 3 5 dinitroaniline <=>  (extracellular space)

34. 2-Oxobutanoate exchange (EX_2obut_e)
   2-Oxobutanoate <=>  (extracellular space)

35. D Glycerate 2 phosphate exchange (EX_2pg_e)
   D-Glycerate 2-phosphate <=>  (extracellular space)

36. 2 Phosphoglycolate exchange (EX_2pglyc_e)
   2-Phosphoglycolate <=>  (extracellular space)

37. EX 34dhbz LPAREN e RPAREN (EX_34dhbz_e)
   3,4-Dihydroxybenzoate <=>  (extracellular space)

38. 3,4-Dihydroxyphenylacetaldehyde exchange (EX_34dhpac_e)
   3,4-Dihydroxyphenylacetaldehyde <=>  (extracellular space)

39. N N bis 3 5 dinitrotolyl  amine exchange (EX_35dnta_e)
   N N bis 3 5 dinitrotolyl amine <=>  (extracellular space)

40. 3'-AMP exchange (EX_3amp_e)
   3 AMP <=>  (extracellular space)

41. 3'-cmp exchange (EX_3cmp_e)
   3 CMP <=>  (extracellular space)

42. 3'-GMP exchange (EX_3gmp_e)
   Guanosine 3 phosphate <=>  (extracellular space)

43. 3-hydroxycinnamic acid exchange (EX_3hcinnm_e)
   3-hydroxycinnamic acid <=>  (extracellular space)

44. 3 hydroxy phenylacetic acid exhcnage (EX_3hoxpac_e)
   3 Hydroxyphenylacetic acid C8H8O3 <=>  (extracellular space)

45. 3-(3-hydroxy-phenyl)propionate exchange (EX_3hpppn_e)
   3-(3-hydroxy-phenyl)propionate <=>  (extracellular space)

46. 3-Methylbutanoic acid exchange (EX_3mb_e)
   3-Methylbutanoic acid <=>  (extracellular space)

47. 3 Phospho D glycerate exchange (EX_3pg_e)
   3-Phospho-D-glycerate <=>  (extracellular space)

48. 3'-UMP exchange (EX_3ump_e)
   3 UMP <=>  (extracellular space)

49. 4-Aminobutanoate exchange (EX_4abut_e)
   4-Aminobutanoate <=>  (extracellular space)

50. 4-aminobenzoyl-glutamate exchange (EX_4abzglu_e)
   4-aminobenzoyl-glutamate <=>  (extracellular space)

51. 4-Hydroxy-benzyl alcohol exchange (EX_4hba_e)
   4-Hydroxy-benzyl alcohol <=>  (extracellular space)

52. 4-Hydroxybenzaldehyde exchange (EX_4hbald_e)
   4-Hydroxybenzaldehyde <=>  (extracellular space)

53. EX 4hbz LPAREN e RPAREN (EX_4hbz_e)
   4-Hydroxybenzoate <=>  (extracellular space)

54. 4 hydroxy phenylacetic acid exhcnage (EX_4hoxpac_e)
   4 Hydroxyphenylacetic acid C8H8O3 <=>  (extracellular space)

55. 4-Hydroxyphenylacetaldehyde exchange (EX_4hoxpacd_e)
   4-Hydroxyphenylacetaldehyde <=>  (extracellular space)

56. 4 hydroxyphenylacetate exchange (EX_4hphac_e)
   4-Hydroxyphenylacetate <=>  (extracellular space)

57. Cis 4 Hydroxy D proline exchange (EX_4hpro_DC_e)
   Cis 4 Hydroxy D proline <=>  (extracellular space)

58. Exchange reaction for hydroxy proline (EX_4hpro_LT_e)
   Trans 4 Hydroxy L proline <=>  (extracellular space)

59. 4-Hydroxy-L-threonine Exchange (EX_4hthr_e)
   4-Hydroxy-L-threonine <=>  (extracellular space)

60. 4 Oxopentanoate exchange (EX_4oxptn_e)
   4 Oxopentanoate <=>  (extracellular space)

61. 5-Dehydro-D-gluconate exchange (EX_5dglcn_e)
   5-Dehydro-D-gluconate <=>  (extracellular space)

62. 5-Methylthio-D-ribose exchange (EX_5mtr_e)
   5-Methylthio-D-ribose <=>  (extracellular space)

63. 6 amino penicillanic acid exchange (EX_6apa_e)
   6 Aminopenicillanic acid <=>  (extracellular space)

64. 6 Hydroxynicotinate exchange (EX_6hnac_e)
   6-Hydroxynicotinate <=>  (extracellular space)

65. L-alanine-D-glutamate-meso-2,6-diaminoheptanedioate-D-alanine exchange (EX_LalaDgluMdapDala_e)
   L-alanine-D-glutamate-meso-2,6-diaminoheptanedioate-D-alanine <=>  (extracellular space)

66. L-alanine-D-glutamate-meso-2,6-diaminoheptanedioate exchange (EX_LalaDgluMdap_e)
   L-alanine-D-glutamate-meso-2,6-diaminoheptanedioate <=>  (extracellular space)

67. L-alanine-D-glutamate exchange (EX_LalaDglu_e)
   L-alanine-D-glutamate <=>  (extracellular space)

68. L-alanine-L-glutamate exchange (EX_LalaLglu_e)
   L-alanine-L-glutamate <=>  (extracellular space)

69. L-Cysteate exchange (EX_Lcyst_e)
   L-Cysteate <=>  (extracellular space)

70. D-Arabitol exchange (EX_abt__D_e)
   D-Arabitol <=>  (extracellular space)

71. L Arabinitol exchange (EX_abt_e)
   L Arabinitol <=>  (extracellular space)

72. Acetate exchange (EX_ac_e)
   Acetate <=>  (extracellular space)

73. Acetoacetate exchange (EX_acac_e)
   Acetoacetate <=>  (extracellular space)

74. Acetaldehyde exchange (EX_acald_e)
   Acetaldehyde <=>  (extracellular space)

75. N-Acetyl-D-galactosamine 1-phosphate exchange (EX_acgal1p_e)
   N-Acetyl-D-galactosamine 1-phosphate <=>  (extracellular space)

76. N-Acetyl-D-galactosamine exchange (EX_acgal_e)
   N-Acetyl-D-galactosamine <=>  (extracellular space)

77. N-Acetyl-D-glucosamine 1-phosphate exchange (EX_acgam1p_e)
   N-Acetyl-D-glucosamine 1-phosphate <=>  (extracellular space)

78. N-Acetyl-D-glucosamine exchange (EX_acgam_e)
   N-Acetyl-D-glucosamine <=>  (extracellular space)

79. N-Acetyl-D-mannosamine exchange (EX_acmana_e)
   N-Acetyl-D-mannosamine <=>  (extracellular space)

80. N-Acetylmuramate exchange (EX_acmum_e)
   N-Acetylmuramate <=>  (extracellular space)

81. N-Acetylneuraminate exchange (EX_acnam_e)
   N-Acetylneuraminate <=>  (extracellular space)

82. Cisaconitate exchange (EX_acon_C_e)
   Cis-Aconitate <=>  (extracellular space)

83. O-Acetyl-L-serine exchange (EX_acser_e)
   O-Acetyl-L-serine <=>  (extracellular space)

84. EX actn R LPAREN e RPAREN (EX_actn__R_e)
   R Acetoin <=>  (extracellular space)

85. EX ad LPAREN e RPAREN (EX_ad_e)
   Acetamide <=>  (extracellular space)

86. Adenine exchange (EX_ade_e)
   Adenine <=>  (extracellular space)

87. Adenosine exchange (EX_adn_e)
   Adenosine <=>  (extracellular space)

88. Agmatine exchange (EX_agm_e)
   Agmatine <=>  (extracellular space)

89. 2-Oxoglutarate exchange (EX_akg_e)
   2-Oxoglutarate <=>  (extracellular space)

90. Beta-Alanine exchange (EX_ala_B_e)
   Beta-Alanine <=>  (extracellular space)

91. Ala L asp L exchange (EX_ala_L_asp__L_e)
   Ala L asp L <=>  (extracellular space)

92. Ala L glu L exchange (EX_ala_L_glu__L_e)
   Ala L glu L <=>  (extracellular space)

93. EX_ala_L_thr__L_e
   Ala-L-Thr-L <=>  (extracellular space)

94. D-Alanine exchange (EX_ala__D_e)
   D-Alanine <=>  (extracellular space)

95. L-Alanine exchange (EX_ala__L_e)
   L-Alanine <=>  (extracellular space)

96. Ala-gln exchange (EX_ala_gln_e)
   Ala-Gln <=>  (extracellular space)

97. Ala-His exchange (EX_ala_his_e)
   Ala-His <=>  (extracellular space)

98. Ala-leu exchange (EX_ala_leu_e)
   Ala-Leu <=>  (extracellular space)

99. D-Alanyl-D-alanine exchange (EX_alaala_e)
   D-Alanyl-D-alanine <=>  (extracellular space)

100. L-alanylglycine exchange (EX_alagly_e)
   L-alanylglycine <=>  (extracellular space)

101. D-Allose exchange (EX_all__D_e)
   D-Allose <=>  (extracellular space)

102. Allantoin exchange (EX_alltn_e)
   Allantoin <=>  (extracellular space)

103. AMP exchange (EX_amp_e)
   AMP <=>  (extracellular space)

104. N-Acetyl-D-glucosamine(anhydrous)N-Acetylmuramic acid exchange (EX_anhgm_e)
   N-Acetyl-D-glucosamine(anhydrous)N-Acetylmuramic acid <=>  (extracellular space)

105. D Arabinose exchange (EX_arab__D_e)
   D Arabinose <=>  (extracellular space)

106. L-Arabinose exchange (EX_arab__L_e)
   L-Arabinose <=>  (extracellular space)

107. Arbutin exchange (EX_arbt_e)
   Arbutin <=>  (extracellular space)

108. L-Arginine exchange (EX_arg__L_e)
   L-Arginine <=>  (extracellular space)

109. L-Ascorbate exchange (EX_ascb__L_e)
   L-Ascorbate <=>  (extracellular space)

110. L-Asparagine exchange (EX_asn__L_e)
   L-Asparagine <=>  (extracellular space)

111. Arsenite exchange (EX_aso3_e)
   Arsenite <=>  (extracellular space)

112. Arsenate exchange (EX_aso4_e)
   Arsenate <=>  (extracellular space)

113. L-Aspartate exchange (EX_asp__L_e)
   L-Aspartate <=>  (extracellular space)

114. Beta alanyl L alanine exchange (EX_balaala_e)
   Beta alanylL alanine <=>  (extracellular space)

115. Beta alanyl beta alanine exchange (EX_balabala_e)
   Beta alanyl beta alanine <=>  (extracellular space)

116. Beta alanyl L glycine exchange (EX_balagly_e)
   Beta alanylL glycine <=>  (extracellular space)

117. Beta alanyl L leucine exchange (EX_balaleu_e)
   Beta alanylL leucine <=>  (extracellular space)

118. Beta Alaninamide exchange (EX_balamd_e)
   Beta Alaninamide <=>  (extracellular space)

119. R R  2 3 Butanediol exchange (EX_btd_RR_e)
   R R 2 3 Butanediol <=>  (extracellular space)

120. Biotin exchange (EX_btn_e)
   Biotin <=>  (extracellular space)

121. Butanol exchange (EX_btoh_e)
   Butanol <=>  (extracellular space)

122. Butyrate (n-C4:0) exchange (EX_but_e)
   Butyrate (n-C4:0) <=>  (extracellular space)

123. Butanesulfonate exchange (EX_buts_e)
   Butanesulfonate <=>  (extracellular space)

124. Butanesulfonate exchange (EX_butso3_e)
   Butanesulfonate <=>  (extracellular space)

125. Benzoate exchange (EX_bz_e)
   Benzoate <=>  (extracellular space)

126. Benzaldehyde exchange (EX_bzal_e)
   Benzaldehyde <=>  (extracellular space)

127. Benzyl alcohol exchange (EX_bzalc_e)
   Benzyl alcohol <=>  (extracellular space)

128. Calcium exchange (EX_ca2_e), EC 3.6.3.8
   Calcium <=>  (extracellular space)

129. Exchange reaction for carnosine (EX_carn_e)
   L-Carnosine <=>  (extracellular space)

130. Cellobiose exchange (EX_cellb_e)
   Cellobiose <=>  (extracellular space)

131. Cys-Gly exchange (EX_cgly_e)
   Cys Gly <=>  (extracellular space)

132. EX ch4s LPAREN e RPAREN (EX_ch4s_e)
   Methanethiol <=>  (extracellular space)

133. Choline exchange (EX_chol_e)
   Choline <=>  (extracellular space)

134. EX chols LPAREN e RPAREN (EX_chols_e)
   Choline sulfate <=>  (extracellular space)

135. Chitobiose exchange (EX_chtbs_e)
   N,N'-diacetylchitobiose <=>  (extracellular space)

136. Citrate exchange (EX_cit_e)
   Citrate <=>  (extracellular space)

137. Chloride exchange (EX_cl_e)
   Chloride <=>  (extracellular space)

138. CMP exchange (EX_cmp_e)
   CMP <=>  (extracellular space)

139. CO2 exchange (EX_co2_e)
   CO2 <=>  (extracellular space)

140. Co2+ exchange (EX_cobalt2_e)
   Co2+ <=>  (extracellular space)

141. Creatine exchange (EX_creat_e)
   Creatine cytosol <=>  (extracellular space)

142. L-Carnitine exchange (EX_crn_e)
   L-Carnitine <=>  (extracellular space)

143. Cytosine exchange (EX_csn_e)
   Cytosine <=>  (extracellular space)

144. Cu2+ exchange (EX_cu2_e)
   Copper <=>  (extracellular space)

145. Cu+ exchange (EX_cu_e)
   Cu+ <=>  (extracellular space)

146. Hydrogen cyanide exchange (EX_cyan_e)
   Hydrogen cyanide <=>  (extracellular space)

147. Cyanate exchange (EX_cynt_e)
   Cyanate <=>  (extracellular space)

148. D-Cysteine exchange (EX_cys__D_e)
   D-Cysteine <=>  (extracellular space)

149. L-Cysteine exchange (EX_cys__L_e)
   L-Cysteine <=>  (extracellular space)

150. Cytidine exchange (EX_cytd_e)
   Cytidine <=>  (extracellular space)

151. Deoxyadenosine exchange (EX_dad_2_e)
   Deoxyadenosine <=>  (extracellular space)

152. DAMP exchange (EX_damp_e)
   DAMP <=>  (extracellular space)

153. Decanoate (n-C10:0) exchange (EX_dca_e)
   Decanoate (n-C10:0) <=>  (extracellular space)

154. DCMP exchange (EX_dcmp_e)
   DCMP <=>  (extracellular space)

155. Deoxycytidine exchange (EX_dcyt_e)
   Deoxycytidine <=>  (extracellular space)

156. Dodecanoate (n-C12:0) exchange (EX_ddca_e)
   Dodecanoate (n-C12:0) <=>  (extracellular space)

157. DGMP exchange (EX_dgmp_e)
   DGMP <=>  (extracellular space)

158. Deoxyguanosine exchange (EX_dgsn_e)
   Deoxyguanosine <=>  (extracellular space)

159. Dihydroxyacetone exchange (EX_dha_e)
   Dihydroxyacetone <=>  (extracellular space)

160. DIMP exchange (EX_dimp_e)
   DIMP C10H12N4O7P <=>  (extracellular space)

161. Deoxyinosine exchange (EX_din_e)
   Deoxyinosine <=>  (extracellular space)

162. Dimethyl sulfide exchange (EX_dms_e)
   Dimethyl sulfide <=>  (extracellular space)

163. Dimethyl sulfone exchange (EX_dmso2_e)
   Dimethyl sulfone <=>  (extracellular space)

164. Dimethyl sulfoxide exchange (EX_dmso_e)
   Dimethyl sulfoxide <=>  (extracellular space)

165. Dopamine exchange (EX_dopa_e)
   Dopamine <=>  (extracellular space)

166. Deoxy D Ribose exchange (EX_drib_e)
   Deoxyribose <=>  (extracellular space)

167. DTMP exchange (EX_dtmp_e)
   DTMP <=>  (extracellular space)

168. DUMP exchange (EX_dump_e)
   DUMP <=>  (extracellular space)

169. Deoxyuridine exchange (EX_duri_e)
   Deoxyuridine <=>  (extracellular space)

170. 1-deoxy-D-xylulose Exchange (EX_dxyl_e)
   1-deoxy-D-xylulose <=>  (extracellular space)

171. Enterochelin exchange (EX_enter_e)
   Enterochelin <=>  (extracellular space)

172. Ethanolamine exchange (EX_etha_e)
   Ethanolamine <=>  (extracellular space)

173. Ethanesulfonate exchange (EX_eths_e)
   Ethanesulfonate <=>  (extracellular space)

174. Ethanesulfonate exchange (EX_ethso3_e)
   Ethanesulfonate <=>  (extracellular space)

175. Ethanol exchange (EX_etoh_e)
   Ethanol <=>  (extracellular space)

176. D-fructose 6-phosphate exchange (EX_f6p_e)
   D-Fructose 6-phosphate <=>  (extracellular space)

177. Exchange of Flavin adenine dinucleotide oxidized (EX_fad_e)
   FAD <=>  (extracellular space)

178. Formaldehyde exchange (EX_fald_e)
   Formaldehyde <=>  (extracellular space)

179. Fe2+ exchange (EX_fe2_e)
   Fe2+ <=>  (extracellular space)

180. Fe3+ exchange (EX_fe3_e)
   Iron (Fe3+) <=>  (extracellular space)

181. Fe(III)dicitrate exchange (EX_fe3dcit_e)
   Fe(III)dicitrate <=>  (extracellular space)

182. 2-3-dihydroxybenzoylserine trimer-Fe-III Exchange (EX_fe3dhbzs3_e)
   2-3-dihydroxybenzoylserine trimer-Fe-III <=>  (extracellular space)

183. Ferric 2,3-dihydroxybenzoylserine exchange (EX_fe3dhbzs_e)
   Ferric 2,3-dihydroxybenzoylserine <=>  (extracellular space)

184. Ferrypyoverdine  P putida KT2440 specific  exchange (EX_fe3pyovd_kt_e)
   Ferrypyoverdine P putida KT2440 specific <=>  (extracellular space)

185. Fe-enterobactin exchange (EX_feenter_e)
   Fe-enterobactin <=>  (extracellular space)

186. Ferroxamine exchange (EX_feoxam_e)
   Generic ferrioxamine-Fe-III <=>  (extracellular space)

187. Ferroxamine minus Fe(3) exchange (EX_feoxam_un_e)
   Ferroxamine minus Fe(3) <=>  (extracellular space)

188. FMN exchange (EX_fmn_e)
   FMN C17H19N4O9P <=>  (extracellular space)

189. Formate exchange (EX_for_e)
   Formate <=>  (extracellular space)

190. Formamide exchange (EX_frmd_e)
   Formamide <=>  (extracellular space)

191. D-Fructose exchange (EX_fru_e)
   D-Fructose <=>  (extracellular space)

192. Fructoselysine exchange (EX_frulys_e)
   Fructoselysine <=>  (extracellular space)

193. D-Fructuronate exchange (EX_fruur_e)
   D-Fructuronate <=>  (extracellular space)

194. L-Fucose exchange (EX_fuc__L_e)
   L-Fucose <=>  (extracellular space)

195. Fumarate exchange (EX_fum_e)
   Fumarate <=>  (extracellular space)

196. D-Glucose 1-phosphate exchange (EX_g1p_e)
   D-Glucose 1-phosphate <=>  (extracellular space)

197. Sn-Glycero-3-phosphocholine exchange (EX_g3pc_e)
   Sn-Glycero-3-phosphocholine <=>  (extracellular space)

198. Sn-Glycero-3-phosphoethanolamine exchange (EX_g3pe_e)
   Sn-Glycero-3-phosphoethanolamine <=>  (extracellular space)

199. Glycerophosphoglycerol exchange (EX_g3pg_e)
   Glycerophosphoglycerol <=>  (extracellular space)

200. Sn-Glycero-3-phospho-1-inositol exchange (EX_g3pi_e)
   Sn-Glycero-3-phospho-1-inositol <=>  (extracellular space)

201. Glycerophosphoserine exchange (EX_g3ps_e)
   Glycerophosphoserine <=>  (extracellular space)

202. D-Glucose 6-phosphate exchange (EX_g6p_e)
   D-Glucose 6-phosphate <=>  (extracellular space)

203. EX ga LPAREN e RPAREN (EX_ga_e)
   Gallic acid <=>  (extracellular space)

204. Alpha-D-Galactose 1-phosphate exchange (EX_gal1p_e)
   Alpha-D-Galactose 1-phosphate <=>  (extracellular space)

205. Beta D-Galactose exchange (EX_gal_bD_e)
   Beta D-Galactose <=>  (extracellular space)

206. D-Galactose exchange (EX_gal_e)
   D-Galactose <=>  (extracellular space)

207. D Galactosamine exchange (EX_galam_e)
   D Galactosamine C6H13NO5 <=>  (extracellular space)

208. D-Galactarate exchange (EX_galct__D_e)
   D-Galactarate <=>  (extracellular space)

209. D-Galactonate exchange (EX_galctn__D_e)
   D-Galactonate <=>  (extracellular space)

210. L-Galactonate exchange (EX_galctn__L_e)
   L-Galactonate <=>  (extracellular space)

211. Galactitol exchange (EX_galt_e)
   Galactitol <=>  (extracellular space)

212. D-Galacturonate exchange (EX_galur_e)
   D-Galacturonate <=>  (extracellular space)

213. D-Glucosamine 6-phosphate exchange (EX_gam6p_e)
   D-Glucosamine 6-phosphate <=>  (extracellular space)

214. D-Glucosamine exchange (EX_gam_e)
   D-Glucosamine <=>  (extracellular space)